AGORA2 Escherichia coli P0299438 11: Butanoate metabolism
Organism: Escherichia coli P0299438 11
9 reactions and 8 genes.

1. (S)-3-Hydroxybutanoyl-coa[c] 3-epimerase, EC 5.1.2.3
   (S)-3-hydroxybutanoyl-CoA(4-) ⇌ (R)-3-hydroxybutanoyl-CoA(4-)  (cytosol)
   Genes: ECP029943811_RS21330 or ECP029943811_RS12950

2. Acetyl-CoA:acetoacetyl-CoA transferase, reversible, EC 2.8.3.8
   Acetoacetyl-CoA + Acetate ⇌ Acetoacetate + Acetyl-CoA  (cytosol)
   Genes: ECP029943811_RS09205 and ECP029943811_RS09205

3. (R)-3-Hydroxybutanoate:NAD+ oxidoreductase, EC 1.1.1.30
   (R)-3-hydroxybutyrate + NAD+ ⇌ Acetoacetate + H+ + NADH  (cytosol)
   Genes: ECP029943811_RS15055

4. Acetyl-CoA:butyrate-CoA transferase, reversible, EC 2.8.3.8
   Acetate + Butanoyl-CoA ⇌ Acetyl-CoA + Butyrate  (cytosol)
   Genes: ECP029943811_RS09205 and ECP029943811_RS09205

5. glutaryl-CoA dehydrogenase, EC 1.3.8.6
   FAD + glutaryl-CoA(5-) + H+ → crotonoyl-CoA(4-) + CO2 + FADH2  (cytosol)

6. acyl-CoA dehydrogenase (butanoyl-CoA), EC 1.3.8.1
   crotonoyl-CoA(4-) + H+ + NADH ⇌ Butanoyl-CoA + NAD+  (cytosol)
   Genes: ECP029943811_RS01230

7. malate decarboxylating oxidoreductase (decarboxylating), EC 1.1.1.83
   D-Malate + NAD+ → CO2 + NADH + Pyruvate  (cytosol)
   Genes: ECP029943811_RS09855 and ECP029943811_RS09855

8. succinate-semialdehyde dehydrogenase (NAD), reversible, EC 1.2.1.16, 1.2.1.24
   H2O + NAD+ + Succinic semialdehyde ⇌ 2 H+ + NADH + Succinate  (cytosol)
   Genes: ECP029943811_RS08480

9. succinate-semialdehyde dehydrogenase (NADP), reversible, EC 1.2.1.16
   H2O + NADP+ + Succinic semialdehyde ⇌ 2 H+ + NADPH + Succinate  (cytosol)
   Genes: ECP029943811_RS14635

Genes: ECP029943811_RS21330, ECP029943811_RS12950, ECP029943811_RS09205, ECP029943811_RS01230, ECP029943811_RS15055, ECP029943811_RS09855, ECP029943811_RS08480, ECP029943811_RS14635